# Phosphatidylethanolamine Biosynthesis PE(22:6(4Z,7Z,10Z,13Z,16Z,19Z)/24:0) (SMP0071715, PW072731)

Organism: Mus musculus
Category: Metabolite Pathway / Metabolic
Propagated by homology from PW016708

## Summary
Phosphatidylethanolamines (PE) are a class of phospholipids that incorporate a phosphoric acid headgroup into a diacylglycerol backbone. They are the second most abundant phospholipid in eukaryotic cell membranes, and contrary to phosphatidylcholine, it is concentrated with phosphatidylserine in the cell membrane's inner leaflet. In the visualization, all enzymes that are dark green in colour are membrane-localized. The first pathway synthesizes phosphatidylethanolamine from ethanolamine via the Kennedy pathway. First, the cytosol-localized enzyme choline/ethanolamine kinase catalyzes the conversion of choline into phosphocholine. Second, choline-phosphate cytidylyltransferase, localized to the endoplasmic reticulum membrane, catalyzes the conversion of phosphocholine to CDP-choline. Last, choline/ethanolaminephosphotransferase catalyzes phosphatidylcholine biosynthesis from CDP-choline. It requires either magnesium or manganese ions as cofactors. Phosphatidylethanolamine is also synthesized from phosphatidylserine at the mitochondrial inner membrane by phosphatidylserine decarboxylase. Phosphatidylserine, itself, is synthesized using a base-exchange reaction with phosphatidylcholine. This reaction is catalyzed by phosphatidylserine synthase which is located in the endoplasmic reticulum membrane.

## Proteins
Phosphatidylserine synthase 1 (Ptdss1, Q99LH2); Ethanolamine-phosphate cytidylyltransferase (Pcyt2, Q922E4); Choline kinase alpha (Chka, O54804); Choline/ethanolaminephosphotransferase 1 (Cept1, Q8BGS7); Phosphatidylserine decarboxylase proenzyme, mitochondrial (Pisd, Q8BSF4)

## Metabolites
Adenosine diphosphate; Adenosine triphosphate; CDP-Ethanolamine; Carbon dioxide; Choline; Cytidine monophosphate; Cytidine triphosphate; DG(22:6(4Z,7Z,10Z,13Z,16Z,19Z)/24:0/0:0); Ethanolamine; Hydrogen Ion; L-Serine; O-Phosphoethanolamine; PC(22:6(4Z,7Z,10Z,13Z,16Z,19Z)/24:0); PE(22:6(4Z,7Z,10Z,13Z,16Z,19Z)/24:0); PS(22:6(4Z,7Z,10Z,13Z,16Z,19Z)/24:0); Pyrophosphate

## Reactions
1. PC(22:6(4Z,7Z,10Z,13Z,16Z,19Z)/24:0) + L-Serine => PS(22:6(4Z,7Z,10Z,13Z,16Z,19Z)/24:0) + Choline; catalyst: Phosphatidylserine synthase 1 (Ptdss1); EC 2.7.8.-
2. Transport: PS(22:6(4Z,7Z,10Z,13Z,16Z,19Z)/24:0) [Endoplasmic Reticulum Membrane] => PS(22:6(4Z,7Z,10Z,13Z,16Z,19Z)/24:0) [Mitochondrial Inner Membrane]
3. PS(22:6(4Z,7Z,10Z,13Z,16Z,19Z)/24:0) => PE(22:6(4Z,7Z,10Z,13Z,16Z,19Z)/24:0) + Carbon dioxide; catalyst: Phosphatidylserine decarboxylase proenzyme, mitochondrial (Pisd)
4. Transport: PE(22:6(4Z,7Z,10Z,13Z,16Z,19Z)/24:0) [Endoplasmic Reticulum Membrane] => PE(22:6(4Z,7Z,10Z,13Z,16Z,19Z)/24:0) [Mitochondrial Inner Membrane]
5. Ethanolamine + Adenosine triphosphate => Adenosine diphosphate + Hydrogen Ion + O-Phosphoethanolamine; catalyst: Choline kinase alpha (Chka); EC 2.7.1.82
6. Cytidine triphosphate + O-Phosphoethanolamine => CDP-Ethanolamine + Pyrophosphate; catalyst: Ethanolamine-phosphate cytidylyltransferase (Pcyt2); EC 2.7.7.14
7. CDP-Ethanolamine + DG(22:6(4Z,7Z,10Z,13Z,16Z,19Z)/24:0/0:0) => Cytidine monophosphate + PE(22:6(4Z,7Z,10Z,13Z,16Z,19Z)/24:0); catalyst: Choline/ethanolaminephosphotransferase 1 (Cept1)

## Linked pathways
Phosphatidylcholine Biosynthesis via PC(22:6(4Z,7Z,10Z,13Z,16Z,19Z)/24:0)

## References
PMID 19468303, PMID 15489334, PMID 15161093, PMID 21183079, PMID 10432300, PMID 16141072, PMID 6862014